C4 photosynthetic carbon assimilation cycle, PEPCK type in an organism or community that the file does not name
Subsystem of L_lactis_310 (DriesClose/Validation-PaRMMoSaHN), a genome-scale metabolic model of an organism or community that the file does not name. It holds 9 reactions and 4 genes.

- 2-Oxoglutarate + L-Alanine <=> Pyruvate + L-Glutamate in the cytosol. L-Alanine:2-oxoglutarate aminotransferase (EC 2.6.1.2), encoded by MAHDIM_01400. KEGG R00258; MetaNetX MNXR95698.
- 2-Oxoglutarate + L-Aspartate <=> L-Glutamate + Oxaloacetate in the cytosol. L-Aspartate:2-oxoglutarate aminotransferase (EC 2.6.1.1), encoded by MAHDIM_00625 or MAHDIM_01400 or MAHDIM_10410. KEGG R00355; MetaNetX MNXR96079.
- 2-Oxoglutarate + L-Phenylalanine <=> L-Glutamate + Phenylpyruvate in the cytosol. L-Phenylalanine:2-oxoglutarate aminotransferase (EC 2.6.1.1, 2.6.1.57, 2.6.1.27), encoded by MAHDIM_00625 or MAHDIM_01400 or MAHDIM_10410. MetaNetX MNXR102631.
- 2-Oxoglutarate + L-Tyrosine <=> L-Glutamate + p-hydroxyphenylpyruvate in the cytosol. L-Tyrosine:2-oxoglutarate aminotransferase (EC 2.6.1.1), encoded by MAHDIM_00625 or MAHDIM_01400 or MAHDIM_10410. KEGG R00734; MetaNetX MNXR105000.
- 2-Oxoglutarate + L-Cysteine <=> L-Glutamate + Mercaptopyruvate in the cytosol. L-Cysteine:2-oxoglutarate aminotransferase (EC 2.6.1.1), encoded by MAHDIM_00625 or MAHDIM_01400 or MAHDIM_10410. KEGG R00895, R00896; MetaNetX MNXR96990.
- 2-Oxoglutarate + L-Cysteate <=> L-Glutamate + 3-Sulfopyruvate in the cytosol. L-Cysteate:2-oxoglutarate aminotransferase (EC 2.6.1.1), encoded by MAHDIM_00625 or MAHDIM_01400 or MAHDIM_10410. KEGG R02433; MetaNetX MNXR95161.
- 2-Oxoglutarate + 3-Sulfinoalanine <=> L-Glutamate + 3-Sulfinopyruvate in the cytosol. 3-Sulfino-L-alanine:2-oxoglutarate aminotransferase (EC 2.6.1.1), encoded by MAHDIM_00625 or MAHDIM_01400 or MAHDIM_10410. KEGG R02619; MetaNetX MNXR107620.
- 2-Oxoglutarate + (2S,4R)-2-amino-4-hydroxypentanedioate <=> L-Glutamate + (2R)-2-hydroxy-4-oxopentanedioate in the cytosol. L-erythro-4-Hydroxyglutamate:2-oxoglutarate aminotransferase (EC 2.6.1.1), encoded by MAHDIM_00625 or MAHDIM_01400 or MAHDIM_10410.
- H+ + Oxaloacetate => CO2 + Pyruvate in the cytosol. oxaloacetate carboxy-lyase (pyruvate-forming) (EC 1.1.1.38), encoded by MAHDIM_03765. KEGG R00217; MetaNetX MNXR102097.

Genes: MAHDIM_03765, MAHDIM_01400, MAHDIM_00625, MAHDIM_10410